AGORA2 Escherichia coli KTE113: Miscellaneous
Organism: Escherichia coli KTE113
16 reactions and 29 genes.

1. ADP:alpha-D-aldose-1-phosphate adenylyltransferase
   ADP + beta-L-Aldose 1-phosphate ⇌ ADP-aldose + phosphate  (cytosol)
   Genes: WP_001090357.1

2. Amide hydrolase
   Amide + H2O ⇌ R total + Ammonium  (cytosol)
   Genes: WP_001298411.1 or WIE_RS01950

3. cyclic 2,3-diphosphoglycerate synthase
   2,3-bisphosphonato-D-glycerate(5-) + ATP + H+ ⇌ ADP + Cyclic 2,3-bisphospho-D-glycerate + phosphate  (cytosol)
   Genes: WIE_RS08310 or WP_001219238.1

4. D-Glyceraldehyde 3-phosphate phosphatase
   L-arginine + Glyceraldehyde 3-phosphate ⇌ H+ + L-N2-(2-Carboxyethyl)arginine + phosphate  (cytosol)
   Genes: WIE_RS05910 or WP_000357259.1

5. Carboxylic Acid Dissociation, EC 4.2.1.1
   CO2 + H2O ⇌ H+ + Bicarbonate  (cytosol)
   Genes: WP_000651599.1 or WIE_RS21280

6. Peptidylproline Cis-Trans-Isomerase, EC 5.2.1.8
   Peptidylproline-(Omega=0) ⇌ Peptidylproline-(Omega=180)  (cytosol)
   Genes: WP_000861339.1

7. Aminoacyl-tRNA Aminoacylhydrolase, EC 3.1.1.29
   N-Substituted-Aminoacyl-tRNA + H2O → N-Substituted-Amino-Acid + tRNA  (cytosol)
   Genes: WIE_RS02705

8. S-Adenosyl-L-Methionine:2- (3-Carboxy-3-Aminopropyl)-L-Histidine Methyltransferase, EC 2.1.1.98
   Peptide-2-[3-Carboxy-3-(Methylammonio)Propyl]-L-Histidine + S-Adenosyl-L-homocysteine + H+ ⇌ Peptide-2-(3-Carboxy-3-Aminopropyl)-L-Histidine + S-Adenosyl-L-methionine  (cytosol)
   Genes: WP_000068706.1

9. alcohol:NAD+ oxidoreductase
   2-Hydroxymethylnaphthalene + NAD+ ⇌ 2-Naphthaldehyde + H+ + NADH  (cytosol)
   Genes: WIE_RS14610 or WIE_RS20355 or WIE_RS22660 or WP_001058819.1 or WIE_RS15455 or WIE_RS03855 or WIE_RS18520 or WIE_RS02355 or WP_000737378.1 or WP_000234751.1

10. alcohol:NAD+ oxidoreductase
   1-Hydroxymethylnaphthalene + NAD+ ⇌ 1-Naphthaldehyde + H+ + NADH  (cytosol)
   Genes: WIE_RS15455 or WP_001058819.1 or WIE_RS22660 or WIE_RS20355 or WIE_RS14610 or WP_000234751.1 or WIE_RS02355 or WP_000737378.1 or WIE_RS18520 or WIE_RS03855

11. Orthophosphoric-monoester phosphohydrolase (alkaline optimum)
   H2O + Phosphate monoester ⇌ H+ + alcohol + phosphate  (cytosol)
   Genes: WP_000114251.1

12. NAD+:peptide-diphthamide N-(ADP-D-ribosyl)transferase
   NAD+ + Peptide diphthamide ⇌ H+ + Nicotinamide + Peptide N-(ADP-D-ribosyl)diphthamide  (cytosol)
   Genes: WP_000477811.1 or WIE_RS22015

13. primary_alcohol:NAD+ oxidoreductase
   Primary alcohol + NAD+ ⇌ Aldehyde + H+ + NADH  (cytosol)
   Genes: WIE_RS15455 or WP_001058819.1 or WIE_RS22660 or WIE_RS20355 or WIE_RS14610 or WP_000234751.1 or WP_000737378.1 or WIE_RS02355 or WIE_RS18520 or WIE_RS03855

14. [Acetyl-CoA carboxylase] phosphate phosphohydrolase
   [Acetyl-CoA carboxylase] phosphate + H2O ⇌ [Acetyl-CoA carboxylase] + H+ + phosphate  (cytosol)
   Genes: WP_000482905.1

15. Peroxidase (Multiple Substrates), EC 1.11.1.21, 1.11.1.6, 1.11.1.7
   Hydrogen peroxide + methanol → formaldehyde + 2 H2O  (cytosol)
   Genes: (WIE_RS13540 or WIE_RS02020) or (WP_001199121.1 or WIE_RS02020)

16. Secondary_alcohol:NAD+ oxidoreductase
   Secondary alcohol + NAD+ ⇌ H+ + Ketone + NADH  (cytosol)
   Genes: WIE_RS03855 or WIE_RS18520 or WP_000737378.1 or WIE_RS02355 or WP_000234751.1 or WIE_RS20355 or WIE_RS14610 or WIE_RS22660 or WP_001058819.1 or WIE_RS15455

Genes: WP_001090357.1, WP_001298411.1, WIE_RS01950, WIE_RS08310, WP_001219238.1, WIE_RS05910, WP_000357259.1, WP_000651599.1, WIE_RS21280, WP_000861339.1, WIE_RS02705, WP_000068706.1, WIE_RS14610, WIE_RS20355, WIE_RS22660, WP_001058819.1, WIE_RS15455, WIE_RS03855, WIE_RS18520, WIE_RS02355, WP_000737378.1, WP_000234751.1, WP_000114251.1, WP_000477811.1, WIE_RS22015, WP_000482905.1, WIE_RS13540, WIE_RS02020, WP_001199121.1